One subsystem of Cbuty.tcds.top4.gramPosN.cim8.manual (NoraBeier/cAAMsGEMs_of_SIHUMIx), a genome-scale metabolic model of an organism or community that the file does not name: 3 reactions.
The model file names no subsystems; reactions are grouped by the subsystem or pathway that their identifiers have in BiGG, VMH, KEGG or MetaCyc, so a group may be only a fragment of its pathway.

1. Benzoate CoA ligase, EC 6.2.1.25
   ATP + Benzoate + Coenzyme A => AMP + Benzoyl-CoA + Diphosphate  (cytosol)

2. Benzoylsuccinyl-CoA thiolase
   Coenzyme A + O-Succinylbenzoyl-CoA <=> Benzoyl-CoA + Succinyl-CoA  (cytosol)

3. 4-hydroxybenzaldehyde dehydrogenase, EC 1.2.1.28, 1.2.1.64
   4-Hydroxybenzaldehyde + H2O + Nicotinamide adenine dinucleotide <=> 4-Hydroxybenzoate + 2 H+ + Nicotinamide adenine dinucleotide - reduced  (cytosol)

Subsystem: Aromatic Compound degradation